Shewanella_baltica_A7_bc53__testmultiplegenomes_RAST_fbamodel_SEED_model (TheMEMOLab/SalmonMicrobialGenomeAtlas_SMGA): Exchange and demand reactions
Organism: Shewanella baltica
123 reactions.

Boundary reactions, extracellular_0, both ways: H+; Fumarate; Succinate; Pb; L-alanylglycine; ala-L-Thr-L; PPi; Putrescine; ala-L-glu-L; Salicin; L-Proline; Na+; Cd2+; Cbl; Inosine; GLUM; D-Fructose; L-Glutamate; Cytidine; Ca2+; Cu2+; Thymidine; D-Mannitol; Cys-Gly; NH3; L-Arginine; Ornithine; Maltose; K+; Nicotinamide ribonucleotide; Gly-Met; Phosphate; Deoxyadenosine; Zn2+; Uridine; Palmitate; ala-L-asp-L; Deoxycytidine; Sucrose; Dulcose; Gly-Phe; Spermidine; L-Serine; Acetate; L-Aspartate; N-Acetyl-D-glucosamine; L-Alanine; Gly-Cys; Ursin; Gly-Gln; Citrate; fe3; Sorbitol; Heme; D-Alanine; Mg; D-Mannose; Fe2+; Acetoacetate; Butyrate; L-Lactate; BET; L-Tryptophan; Formate; Gly-Tyr; Sulfate; Myristic acid; Co2+; Guanosine; Hg2+; Ala-Leu; gly-asp-L; D-Glucose; TRHL; HYXN; gly-pro-L; H2S2O3; Gly-Leu; L-Tyrosine; O2; Vitamin B12; Choline; gly-glu-L; Ala-Gln; Uracil; L-Glutamine; met-L-ala-L; gly-asn-L; ocdca; Methanol; Ala-His; L-Malate; L-Lysine; Adenine; tungstate; Calomide; Enterobactin; Fe-enterochlin; CO2; Methane; H2; H2O; L-Methionine; Glycine; L-Histidine; L-Isoleucine; Niacin; L-Threonine; PAN; BIOT; L-Leucine; Thiamin; Riboflavin; L-Phenylalanine; Folate; Pyridoxal; L-Asparagine; S-Adenosyl-L-methionine; L-Cysteine; L-Valine.
Boundary reactions, cytosol_0, both ways: 4-5-dihydroxy-2-3-pentanedione; S-Adenosyl-4-methylthio-2-oxobutanoate; Biomass.